anaerobic energy metabolism (invertebrates, cytosol) in an organism or community that the file does not name
Subsystem of Generated by homology with MetaCyc database (JunGeng/Microbiota-D3), a genome-scale metabolic model of an organism or community that the file does not name. It holds 4 reactions and 3 genes.

1. alanine racemase (ALARACECAT-RXN), EC 5.1.1.1
   L-alanine <-> D-alanine  (system)
   Genes: WP_004465472.1

2. Phosphoenolpyruvate carboxykinase;phosphoenolpyruvate carboxykinase;phosphoenolpyruvate carboxykinase (GTP) (4.1.1.32-RXN), EC 4.1.1.32
   GTP + oxaloacetate <-> CO2 + GDP + phosphoenolpyruvate  (system)
   Genes: WP_003533883.1

3. phosphoenolpyruvate carboxykinase (ITP);Phosphoenolpyruvate carboxykinase (RXN-12481), EC 4.1.1.32
   ITP + oxaloacetate <-> CO2 + IDP + phosphoenolpyruvate  (system)
   Genes: WP_003533883.1
   Evidence: PMID 15231795

4. pyruvate kinase (PEPDEPHOS-RXN), EC 2.7.1.40
   ADP + phosphoenolpyruvate + H+ -> ATP + pyruvate  (system)
   Genes: WP_003534214.1